Path2Models BMID000000140603: genome-scale metabolic model of Synechococcus sp. (strain WH7803)
Generated automatically from KEGG and MetaCyc with the SuBliMinaL Toolbox for the Path2Models project (PMID 24180668). The file also holds 1014 placeholder transport steps without genes, one for each metabolite, which are not listed.

The model has 946 reactions, 1970 metabolites and 499 genes. Metabolites by compartment: intracellular 969, extracellular 968, biomass 33.
The model assigns no subsystems; reactions are grouped by the KEGG pathway of their KEGG reaction, so a group may be only a fragment of its pathway. Arrows are two-way because the pipeline did not curate directions.

Subsystems (reactions, genes):
- Purine metabolism: 67, 48
- Porphyrin and chlorophyll metabolism: 62, 48
- Pyrimidine metabolism: 60, 38
- Fatty acid biosynthesis: 44, 13
- Glycolysis / Gluconeogenesis: 38, 28
- Arginine and proline metabolism: 35, 26
- Cysteine and methionine metabolism: 32, 22
- Carotenoid biosynthesis: 32, 7
- Amino sugar and nucleotide sugar metabolism: 30, 27
- Phenylalanine, tyrosine and tryptophan biosynthesis: 29, 19
- Pyruvate metabolism: 27, 22
- Glycine, serine and threonine metabolism: 25, 21
- Pentose phosphate pathway: 24, 18
- Starch and sucrose metabolism: 24, 20
- Alanine, aspartate and glutamate metabolism: 24, 20
- Valine, leucine and isoleucine biosynthesis: 24, 11
- Aminoacyl-tRNA biosynthesis: 22, 25
- Methane metabolism: 21, 24
- Citrate cycle (TCA cycle): 20, 11
- Folate biosynthesis: 20, 17
- Glyoxylate and dicarboxylate metabolism: 19, 22
- Ubiquinone and other terpenoid-quinone biosynthesis: 19, 15
- One carbon pool by folate: 19, 12
- Carbon fixation in photosynthetic organisms: 18, 18
- Reactions with no subsystem: 18, 24
- Terpenoid backbone biosynthesis: 17, 11
- Carbon fixation pathways in prokaryotes: 16, 21
- Glutathione metabolism: 16, 15
- Nitrogen metabolism: 16, 9
- Pantothenate and CoA biosynthesis: 16, 12
- Biotin metabolism: 16, 10
- Glycerolipid metabolism: 15, 11
- Peptidoglycan biosynthesis: 14, 10
- Fructose and mannose metabolism: 13, 12
- Valine, leucine and isoleucine degradation: 13, 8
- Sulfur metabolism: 13, 11
- Histidine metabolism: 13, 14
- Nicotinate and nicotinamide metabolism: 13, 11
- Cyanoamino acid metabolism: 12, 7
- Lysine biosynthesis: 12, 10
- Tyrosine metabolism: 12, 6
- Tryptophan metabolism: 10, 5
- Selenocompound metabolism: 10, 8
- Riboflavin metabolism: 10, 7
- Biosynthesis of unsaturated fatty acids: 8, 7
- Glycerophospholipid metabolism: 8, 7
- Vitamin B6 metabolism: 8, 4
- Streptomycin biosynthesis: 7, 10
- Lipopolysaccharide biosynthesis: 7, 7
- Aminobenzoate degradation: 7, 5
- Thiamine metabolism: 7, 8
- Galactose metabolism: 6, 6
- Phenylalanine metabolism: 6, 4
- Chlorocyclohexane and chlorobenzene degradation: 6, 2
- D-Glutamine and D-glutamate metabolism: 6, 7
- Lipoic acid metabolism: 6, 4
- Propanoate metabolism: 5, 7
- Chloroalkane and chloroalkene degradation: 5, 2
- Inositol phosphate metabolism: 4, 3
- Pentose and glucuronate interconversions: 4, 4
- Ascorbate and aldarate metabolism: 4, 3
- Taurine and hypotaurine metabolism: 4, 5
- C5-Branched dibasic acid metabolism: 4, 5
- beta-Alanine metabolism: 4, 4
- Bisphenol degradation: 4, 1
- Polyketide sugar unit biosynthesis: 4, 5
- Polycyclic aromatic hydrocarbon degradation: 4, 3
- Phenylpropanoid biosynthesis: 4, 2
- Fatty acid degradation: 3, 3
- Glucosinolate biosynthesis: 3, 2
- Butanoate metabolism: 3, 6
- Tropane, piperidine and pyridine alkaloid biosynthesis: 3, 3
- Isoquinoline alkaloid biosynthesis: 3, 3
- Arachidonic acid metabolism: 3, 2
- Atrazine degradation: 3, 1
- Limonene and pinene degradation: 3, 2
- Lysine degradation: 2, 2
- Fluorobenzoate degradation: 2, 2
- D-Alanine metabolism: 2, 2
- Toluene degradation: 2, 2
- Naphthalene degradation: 2, 1
- Retinol metabolism: 2, 1
- Biosynthesis of siderophore group nonribosomal peptides: 1, 1
- Novobiocin biosynthesis: 1, 2
- Benzoxazinoid biosynthesis: 1, 1
- Butirosin and neomycin biosynthesis: 1, 2
- Biosynthesis of vancomycin group antibiotics: 1, 2
- Tetracycline biosynthesis: 1, 4
- Aflatoxin biosynthesis: 1, 4
- Fatty acid elongation: 1, 1
- Zeatin biosynthesis: 1, 1
- Penicillin and cephalosporin biosynthesis: 1, 1
- Stilbenoid, diarylheptanoid and gingerol biosynthesis: 1, 1
- Biosynthesis of ansamycins: 1, 1
- Caprolactam degradation: 1, 1
- Styrene degradation: 1, 1

Biomass reaction BIOMASS_REACTION: glycine + L-tyrosine zwitterion + L-aspartate(1-) + L-lysinium(1+) + L-threonine zwitterion + L-isoleucine zwitterion + L-leucine zwitterion + L-valine zwitterion + L-argininium(1+) + L-asparagine zwitterion + glutamate(1-) + L-glutamine zwitterion + L-proline + L-histidine zwitterion + L-alanine zwitterion + L-serine + L-cysteine zwitterion + L-methionine zwitterion + L-phenylalanine + L-tryptophan zwitterion + AMP + GMP(3-) + CMP + UMP(2-) + dAMP + dGMP(2-) + dCMP(2-) + dTMP + glycogen + ATP => ADP + phosphate + biomass